AGORA2 Acinetobacter baumannii OIFC0162: Glycine, serine, alanine, and threonine metabolism
Organism: Acinetobacter baumannii OIFC0162
22 reactions and 27 genes.

reaction | equation | compartment | EC | gene rule | PMID
AACTOOR: Aminoacetone:Oxygen Oxidoreductase (Deaminating) (Flavin-Containing) | ammonioacetone + Water + O2 => Hydrogen peroxide + methylglyoxal + Ammonium | cytosol | 1.4.3.21, 1.4.3.4, 1.4.3.6 | ACIN5162_RS09950 | -
ASPKi: aspartate kinase, irreversible | L-aspartate + ATP => 4-Phospho-L-aspartate + ADP | cytosol | - | 903907.3.2933.peg | -
ASAD: aspartate-semialdehyde dehydrogenase | L-Aspartate 4-semialdehyde + Nicotinamide adenine dinucleotide phosphate + hydrogenphosphate <=> 4-Phospho-L-aspartate + proton + Nicotinamide adenine dinucleotide phosphate - reduced | cytosol | 1.2.1.11 | 903907.3.1601_2.peg | -
CHOLD: choline dehydrogenase | Choline + Nicotinamide adenine dinucleotide => betaine aldehyde + proton + Nicotinamide adenine dinucleotide - reduced | cytosol | 1.1.1.-, 1.1.1.1 | ACIN5162_RS14415 | -
BETALDHx: betaine-aldehyde dehydrogenase | betaine aldehyde + Water + Nicotinamide adenine dinucleotide => glycine betaine + 2 proton + Nicotinamide adenine dinucleotide - reduced | cytosol | 1.2.1.8 | ACIN5162_RS14420 | -
BETALDHy: betaine-aldehyde dehydrogenase | betaine aldehyde + Water + Nicotinamide adenine dinucleotide phosphate => glycine betaine + 2 proton + Nicotinamide adenine dinucleotide phosphate - reduced | cytosol | 1.2.1.8 | ACIN5162_RS14420 | -
D_PROHOX: pro-D[c]:oxygen oxidoreductase (deaminating) | O2 + D-proline => 1-pyrroline-2-carboxylate + Hydrogen peroxide + proton | cytosol | 1.4.3.3 | ACIN5162_RS20075 | -
GLYD: glycerate dehydrogenase | proton + 3-hydroxypyruvate + Nicotinamide adenine dinucleotide - reduced <=> D-glycerate + Nicotinamide adenine dinucleotide | cytosol | 1.1.1.29 | ACIN5162_RS16405 | -
GLYDy: Glycerate dehydrogenase (NADP) | proton + 3-hydroxypyruvate + Nicotinamide adenine dinucleotide phosphate - reduced <=> D-glycerate + Nicotinamide adenine dinucleotide phosphate | cytosol | 1.1.1.79, 1.1.1.81 | ACIN5162_RS16405 | -
HSDx: homoserine dehydrogenase (NADH) | L-homoserine + Nicotinamide adenine dinucleotide <=> L-Aspartate 4-semialdehyde + proton + Nicotinamide adenine dinucleotide - reduced | cytosol | 1.1.1.3 | 903907.3.338.peg or 903907.3.3502.peg | -
HSDy: homoserine dehydrogenase (NADPH) | L-homoserine + Nicotinamide adenine dinucleotide phosphate <=> L-Aspartate 4-semialdehyde + proton + Nicotinamide adenine dinucleotide phosphate - reduced | cytosol | 1.1.1.3 | 903907.3.338.peg or 903907.3.3502.peg | -
HSK: homoserine kinase | ATP + L-homoserine => ADP + proton + O-phosphonato-L-homoserine(2-) | cytosol | 2.7.1.39 | 903907.3.789_6.peg | -
THRS: Threonine Synthase | Water + O-phosphonato-L-homoserine(2-) => hydrogenphosphate + L-threonine | cytosol | 4.2.3.1 | 903907.3.339.peg | -
THRD_L: L-Threonine Deaminase | L-threonine => 2-Oxobutanoate + Ammonium | cytosol | 4.3.1.19 | 903907.3.1072_3.peg or 903907.3.2479_2.peg or 903907.3.710_2.peg | -
PGCDr: 3-Phospho-D-glycerateNAD+ 2-oxidoreductase | 3-Phospho-D-glycerate + Nicotinamide adenine dinucleotide <=> 3-phosphonatooxypyruvate(3-) + proton + Nicotinamide adenine dinucleotide - reduced | cytosol | 1.1.1.95 | 903907.3.650.peg | -
PSERT: Phosphoserine Transaminase | 3-phosphonatooxypyruvate(3-) + L-glutamate => 2-Oxoglutarate + O-Phospho-L-serine | cytosol | 2.6.1.52 | 903907.3.37_2.peg | -
PSP_L: Phosphoserine Phosphatase (L-Serine) | Water + O-Phospho-L-serine => hydrogenphosphate + L-serine | cytosol | 3.1.3.3 | 903907.3.127_4.peg or 903907.3.1584_4.peg or 903907.3.580_4.peg or 903907.3.728_4.peg or 903907.3.927_4.peg | -
GHMT2r: Glycine Hydroxymethyltransferase, Reversible | L-serine + 5,6,7,8-Tetrahydrofolate <=> Glycine + Water + 5,10-Methylenetetrahydrofolate | cytosol | 2.1.2.1 | 903907.3.2397.peg | -
GCCa: glycine-cleavage complex | Glycine + proton + Lipoylprotein => S-Aminomethyldihydrolipoylprotein + Carbon dioxide | cytosol | 1.4.4.2 | ACIN5162_RS0104715 or ACIN5162_RS0104725 | -
GCCb: glycine cleavage complex | S-Aminomethyldihydrolipoylprotein + 5,6,7,8-Tetrahydrofolate => Dihydrolipolprotein + 5,10-Methylenetetrahydrofolate + Ammonium | cytosol | 2.1.2.10 | unknown gene and ACIN5162_RS21005 | -
GCCc: glycine-cleavage complex | Dihydrolipolprotein + Nicotinamide adenine dinucleotide => proton + Lipoylprotein + Nicotinamide adenine dinucleotide - reduced | cytosol | 1.8.1.4 | ACIN5162_RS13525 or ((ACIN5162_RS0104715 or ACIN5162_RS0104725) and ACIN5162_RS21005) or (unknown gene and ACIN5162_RS21005 and unknown gene) | -
SERD_D: d_Serine deaminase | D-serine => Ammonium + Pyruvate | cytosol | 4.3.1.18 | ACIN5162_RS14650 | -

Genes: ACIN5162_RS09950, 903907.3.1601_2.peg, 903907.3.2933.peg, ACIN5162_RS14420, ACIN5162_RS14415, ACIN5162_RS20075, ACIN5162_RS0104715, ACIN5162_RS0104725, ACIN5162_RS21005, ACIN5162_RS13525, 903907.3.2397.peg, ACIN5162_RS16405, 903907.3.338.peg, 903907.3.3502.peg, 903907.3.789_6.peg, 903907.3.650.peg, 903907.3.37_2.peg, 903907.3.127_4.peg, 903907.3.1584_4.peg, 903907.3.580_4.peg, 903907.3.728_4.peg, 903907.3.927_4.peg, ACIN5162_RS14650, 903907.3.1072_3.peg, 903907.3.2479_2.peg, 903907.3.710_2.peg, 903907.3.339.peg